Pathway: Sulfur cycle - Collimonas pratensis
KEGG pathway cpra01320
Organism: Collimonas pratensis (Prokaryotes > Bacteria > Betaproteobacteria > Collimonas)
Projected from a reference pathway through KEGG orthologs, so not all of it need apply to this organism.
Class: Pathway map

[Assimilatory sulfate reduction, sulfate => H2S (module M00176, partly present)]
Step 1: Sulfate => Adenylyl sulfate. ATP + Sulfate <=> Diphosphate + Adenylyl sulfate (R00529, EC 2.7.7.4). Catalysed by sulfate adenylyltransferase subunit 1: cysN (CPter91_4336); sulfate adenylyltransferase subunit 2: cysD (CPter91_4335).
Step 2: Adenylyl sulfate => 3'-Phosphoadenylyl sulfate. ATP + Adenylyl sulfate <=> ADP + 3'-Phosphoadenylyl sulfate (R00509, EC 2.7.1.25). Catalysed by adenylylsulfate kinase: cysC (CPter91_2797).
Step 3: 3'-Phosphoadenylyl sulfate => Sulfite. Thioredoxin + 3'-Phosphoadenylyl sulfate <=> Thioredoxin disulfide + Sulfite + Adenosine 3',5'-bisphosphate (R02021, EC 1.8.4.8). Catalysed by phosphoadenosine phosphosulfate reductase: CPter91_4334.
Step 4: Sulfite => Hydrogen sulfide. Hydrogen sulfide + 3 NADP+ + 3 H2O <=> Sulfite + 3 NADPH + 3 H+ (R00858, EC 1.8.1.2). Catalysed by sulfite reductase (NADPH) hemoprotein beta-component: CPter91_4332.
